Vancomycin resistance - Streptococcus agalactiae 138P
KEGG pathway sagp01502
Organism: Streptococcus agalactiae 138P (Prokaryotes > Bacteria > Bacilli > Streptococcus)
The steps and any description are KEGG's general ones. This genome's genes are matched to them by orthology.
Class: Human Diseases > Drug resistance: antimicrobial

## Genes
  V193_00350: phospho-N-acetylmuramoyl-pentapeptide-transferase [K01000; EC 2.7.8.13]
  V193_07530: alanine racemase [K01775; EC 5.1.1.1]
  V193_03615: D-alanine--D-alanine ligase [K01921; EC 6.3.2.4]
  V193_03620: UDP-N-acetylmuramoyl-tripeptide--D-alanyl-D-alanine ligase [K01929; EC 6.3.2.10]
  V193_02675: UDP-diphospho-muramoylpentapeptide beta-N-acetylglucosaminyltransferase [K02563; EC 2.4.1.227]
  V193_01525: D-alanyl-D-alanine carboxypeptidase [K07260; EC 3.4.17.14]
  V193_05975: hypothetical protein [K07260; EC 3.4.17.14]
